KBase model GCF_000819445.1: Phenylalanine metabolism
Organism: Corynebacterium humireducens NBRC 106098 = DSM 45392
3 reactions and 4 genes.
The model file names no subsystems; reactions are grouped by the subsystem or pathway that their identifiers have in BiGG, VMH, KEGG or MetaCyc, so a group may be only a fragment of its pathway.

1. 2-phenylacetamide amidohydrolase (rxn01843_c0), EC 3.5.1.4
   H2O + H+ + 2-Phenylacetamide ⇌ NH3 + PACT  (cytosol)
   Genes: B842_RS11870
   KEGG R02540

2. (S)-3-hydroxyacyl-CoA:NAD+ oxidoreductase (rxn04750_c0), EC 1.1.1.157, 1.1.1.35
   NAD + 4 H+ + (3S)-3-Hydroxyadipyl-CoA ⇌ NADH + 3-Oxoadipyl-CoA  (cytosol)
   Genes: B842_RS01260
   KEGG R06941

3. L-Phenylalanine:2-oxoglutarate aminotransferase (rxn00493_c0), EC 2.6.1.1, 2.6.1.5, 2.6.1.57
   2-Oxoglutarate + L-Phenylalanine ⇌ L-Glutamate + Phenylpyruvate  (cytosol)
   Genes: B842_RS00770 and B842_RS08665
   KEGG R00694